Pathway: Metabolic pathways - Mycobacterium canettii CIPT 140070017 (part 7 of 8)
KEGG pathway mcz01100
Organism: Mycobacterium canettii CIPT 140070017 (Prokaryotes > Bacteria > Actinomycetota > Mycobacterium)
Derived from the reference map by orthology, which does not show that the pathway is active here.

Further reactions:
- Uroporphyrinogen I <=> Coproporphyrinogen I. Uroporphyrinogen I <=> Coproporphyrinogen I + 4 CO2 (R04972, EC 4.1.1.37). Catalysed by uroporphyrinogen decarboxylase: hemE.
- Protoporphyrin <=> Magnesium protoporphyrin. ATP + Protoporphyrin + Magnesium cation + H2O <=> ADP + Orthophosphate + Magnesium protoporphyrin + 2 H+ (R03877, EC 6.6.1.1). Catalysed by magnesium chelatase subunit D: BN45_51246; magnesium chelatase subunit I: BN45_20267.
- Heme <=> Heme O. Heme + H2O + trans,trans-Farnesyl diphosphate <=> Heme O + Diphosphate (R07411, EC 2.5.1.141). Catalysed by heme o synthase: ctaB (BN45_30547).
- Heme O <=> Heme A. Heme O + H2O + 2 Acceptor <=> Heme A + 2 Reduced acceptor (R07412, EC 1.17.99.9). Catalysed by heme a synthase: BN45_30554.
- Hydroxyproline <=> L-1-Pyrroline-3-hydroxy-5-carboxylate. Hydroxyproline + NAD+ <=> L-1-Pyrroline-3-hydroxy-5-carboxylate + NADH + H+ (R03291, EC 1.5.1.2). Catalysed by pyrroline-5-carboxylate reductase: proC.
- Hydroxyproline <=> L-1-Pyrroline-3-hydroxy-5-carboxylate. Hydroxyproline + NADP+ <=> L-1-Pyrroline-3-hydroxy-5-carboxylate + NADPH + H+ (R03293, EC 1.5.1.2). Catalysed by pyrroline-5-carboxylate reductase: proC.
- alpha-D-Ribose 1-phosphate <=> D-Ribose 5-phosphate (R01057, EC 5.4.2.2). Catalysed by phosphoglucomutase: pgm.
- UMP <=> UTP. UTP + H2O <=> UMP + Diphosphate (R00662, EC 3.6.1.9, 3.6.1.-). Catalysed by nucleoside triphosphate diphosphatase: BN45_30055; nucleoside triphosphate pyrophosphatase: BN45_60320.
- UMP <=> Uracil. UMP + Diphosphate <=> Uracil + 5-Phospho-alpha-D-ribose 1-diphosphate (R00966, EC 2.4.2.9). Catalysed by uracil phosphoribosyltransferase: upp (BN45_60348); pyrimidine operon attenuation protein / uracil phosphoribosyltransferase: pyrR (BN45_30469).
- Thiamin diphosphate <=> Thiamin monophosphate. Thiamin diphosphate + H2O <=> Thiamin monophosphate + Orthophosphate (R00615, EC 3.6.1.-). Catalysed by ribosome biogenesis GTPase / thiamine phosphate phosphatase: BN45_60258.
- Thiamin diphosphate <=> Thiamin triphosphate. Thiamin diphosphate + ADP <=> Thiamin triphosphate + AMP (R11319, EC 2.7.4.3). Catalysed by adenylate kinase: adk.
- 1-Phosphatidyl-D-myo-inositol <=> Inositol 1-phosphate. 1-Phosphatidyl-D-myo-inositol + H2O <=> Inositol 1-phosphate + 1,2-Diacyl-sn-glycerol (R03332, EC 3.1.4.3). Catalysed by phospholipase C: plcD (BN45_50007), plcC (BN45_50712), plcB (BN45_50713), plcA (BN45_50714).
- Inositol 1-phosphate <=> myo-Inositol. Inositol 1-phosphate + H2O <=> myo-Inositol + Orthophosphate (R01185, EC 3.1.3.25). Catalysed by myo-inositol-1(or 4)-monophosphatase: impA, suhB.
- 1-Phosphatidyl-D-myo-inositol <=> Phosphatidyl-myo-inositol monomannoside. GDP-D-mannose + 1-Phosphatidyl-D-myo-inositol <=> GDP + Phosphatidyl-myo-inositol monomannoside (R12038, EC 2.4.1.345). Catalysed by phosphatidyl-myo-inositol alpha-mannosyltransferase: pimA (BN45_51003).
- Phosphatidyl-myo-inositol monomannoside <=> Triacylated phosphatidyl-myo-inositol monomannoside. Acyl-CoA + Phosphatidyl-myo-inositol monomannoside <=> CoA + Triacylated phosphatidyl-myo-inositol monomannoside (R12039, EC 2.3.1.265). Catalysed by phosphatidylinositol dimannoside acyltransferase: BN45_51004.
- Triacylated phosphatidyl-myo-inositol monomannoside <=> Triacylated phosphatidyl-myo-inositol dimannoside. GDP-D-mannose + Triacylated phosphatidyl-myo-inositol monomannoside <=> GDP + Triacylated phosphatidyl-myo-inositol dimannoside (R12041, EC 2.4.1.346). Catalysed by phosphatidyl-myo-inositol dimannoside synthase: BN45_50513.
- Triacylated phosphatidyl-myo-inositol dimannoside <=> Triacylated phosphatidyl-myo-inositol trimannoside. GDP-D-mannose + Triacylated phosphatidyl-myo-inositol dimannoside <=> GDP + Triacylated phosphatidyl-myo-inositol trimannoside (R11994, EC 2.4.1.-). Catalysed by alpha-1,6-mannosyltransferase: BN45_50008.
- Phosphatidyl-myo-inositol monomannoside <=> Phosphatidyl-myo-inositol dimannoside. GDP-D-mannose + Phosphatidyl-myo-inositol monomannoside <=> GDP + Phosphatidyl-myo-inositol dimannoside (R12040, EC 2.4.1.346). Catalysed by phosphatidyl-myo-inositol dimannoside synthase: BN45_50513.
- Phosphatidyl-myo-inositol dimannoside <=> Triacylated phosphatidyl-myo-inositol dimannoside. Acyl-CoA + Phosphatidyl-myo-inositol dimannoside <=> CoA + Triacylated phosphatidyl-myo-inositol dimannoside (R12042, EC 2.3.1.265). Catalysed by phosphatidylinositol dimannoside acyltransferase: BN45_51004.
- 2-Polyprenyl-6-methoxy-1,4-benzoquinone <=> 2-Polyprenyl-3-methyl-6-methoxy-1,4-benzoquinone. 2-Polyprenyl-6-methoxy-1,4-benzoquinone + S-Adenosyl-L-methionine <=> 2-Polyprenyl-3-methyl-6-methoxy-1,4-benzoquinone + S-Adenosyl-L-homocysteine (R08774). Catalysed by demethylmenaquinone methyltransferase / 2-methoxy-6-polyprenyl-1,4-benzoquinol methylase: ubiE.
- Links Ubiquinol and Ubiquinone. 2 Ubiquinol + Oxygen + 4 H+ <=> 2 Ubiquinone + 2 H2O + 4 H+ (R11325, EC 7.1.1.7). Catalysed by cytochrome bd ubiquinol oxidase subunit I: cydA (BN45_40091), ubiquinol.
- L-Homocysteine <=> L-Methionine. S-Methyl-L-methionine + L-Homocysteine <=> 2 L-Methionine (R11063, EC 2.1.1.10). Catalysed by homocysteine S-methyltransferase: mmuM (BN45_50841).
- meso-2,6-Diaminoheptanedioate <=> UDP-N-acetylmuramoyl-L-alanyl-gamma-D-glutamyl-meso-2,6-diaminopimelate. ATP + UDP-N-acetylmuramoyl-L-alanyl-D-glutamate + meso-2,6-Diaminoheptanedioate <=> ADP + Orthophosphate + UDP-N-acetylmuramoyl-L-alanyl-gamma-D-glutamyl-meso-2,6-diaminopimelate (R02788, EC 6.3.2.13). Catalysed by UDP-N-acetylmuramoyl-L-alanyl-D-glutamate--2,6-diaminopimelate ligase: murE (BN45_50485).
- UDP-N-acetylmuramoyl-L-alanyl-gamma-D-glutamyl-meso-2,6-diaminopimelate <=> UDP-N-acetylmuramoyl-L-alanyl-D-glutamyl-6-carboxy-L-lysyl-D-alanyl-D-alanine. ATP + UDP-N-acetylmuramoyl-L-alanyl-gamma-D-glutamyl-meso-2,6-diaminopimelate + D-Alanyl-D-alanine <=> ADP + Orthophosphate + UDP-N-acetylmuramoyl-L-alanyl-D-glutamyl-6-carboxy-L-lysyl-D-alanyl-D-alanine (R04617, EC 6.3.2.10). Catalysed by UDP-N-acetylmuramoyl-tripeptide--D-alanyl-D-alanine ligase: murF (BN45_50484).
- UDP-N-acetylmuramoyl-L-alanyl-D-glutamyl-6-carboxy-L-lysyl-D-alanyl-D-alanine <=> Undecaprenyl-diphospho-N-acetylmuramoyl-L-alanyl-D-glutamyl-meso-2,6-diaminopimeloyl-D-alanyl-D-alanine. UDP-N-acetylmuramoyl-L-alanyl-D-glutamyl-6-carboxy-L-lysyl-D-alanyl-D-alanine + di-trans,poly-cis-Undecaprenyl phosphate <=> UMP + Undecaprenyl-diphospho-N-acetylmuramoyl-L-alanyl-D-glutamyl-meso-2,6-diaminopimeloyl-D-alanyl-D-alanine (R05630, EC 2.7.8.13). Catalysed by phospho-N-acetylmuramoyl-pentapeptide-transferase: murX (BN45_50483).
- Undecaprenyl-diphospho-N-acetylmuramoyl-L-alanyl-D-glutamyl-meso-2,6-diaminopimeloyl-D-alanyl-D-alanine <=> Undecaprenyl-diphospho-N-acetylmuramoyl-(N-acetylglucosamine)-L-alanyl-D-glutamyl-meso-2,6-diaminopimeloyl-D-alanyl-D-alanine. Undecaprenyl-diphospho-N-acetylmuramoyl-L-alanyl-D-glutamyl-meso-2,6-diaminopimeloyl-D-alanyl-D-alanine + UDP-N-acetyl-alpha-D-glucosamine <=> Undecaprenyl-diphospho-N-acetylmuramoyl-(N-acetylglucosamine)-L-alanyl-D-glutamyl-meso-2,6-diaminopimeloyl-D-alanyl-D-alanine + UDP (R05032, EC 2.4.1.227). Catalysed by UDP-N-acetylglucosamine--N-acetylmuramyl-(pentapeptide) pyrophosphoryl-undecaprenol N-acetylglucosamine transferase: murG (BN45_50479).
- UDP-glucose <=> D-Glucose 1-phosphate. UDP-glucose + H2O <=> UMP + D-Glucose 1-phosphate (R00287, EC 3.6.1.9). Catalysed by nucleoside triphosphate diphosphatase: BN45_30055.
- Sucrose <=> D-Glucose + D-Fructose. Sucrose + H2O <=> D-Fructose + D-Glucose (R00801, EC 3.2.1.20). Catalysed by alpha-glucosidase: aglA (BN45_50855).
- alpha,alpha-Trehalose <=> D-Glucose. alpha,alpha-Trehalose + H2O <=> 2 D-Glucose (R00010, EC 3.2.1.28). Catalysed by alpha,alpha-trehalase: BN45_50778.
- UDP-glucose <=> alpha,alpha'-Trehalose 6-phosphate. UDP-glucose + alpha-D-Glucose 6-phosphate <=> UDP + alpha,alpha'-Trehalose 6-phosphate (R02737, EC 2.4.1.15). Catalysed by trehalose 6-phosphate synthase: otsA (BN45_70153).
- alpha,alpha'-Trehalose 6-phosphate <=> alpha,alpha-Trehalose. alpha,alpha'-Trehalose 6-phosphate + H2O <=> alpha,alpha-Trehalose + Orthophosphate (R02778, EC 3.1.3.12). Catalysed by trehalose 6-phosphate phosphatase: otsB (BN45_70011).
- Cellobiose <=> D-Glucose. Cellobiose + H2O <=> 2 D-Glucose (R00306, EC 3.2.1.21). Catalysed by beta-glucosidase: bglS.
- Cellulose <=> Cellodextrin. Cellulose + H2O <=> Cellulose + Cellodextrin (R11307, EC 3.2.1.4). Catalysed by endoglucanase: celA (BN45_10070).
- Cellodextrin <=> Cellobiose. Cellodextrin + (n-2) H2O <=> (n-2) D-Glucose + Cellobiose (R02887, EC 3.2.1.21). Catalysed by beta-glucosidase: bglS.
- Cellodextrin <=> Cellobiose (R11308, EC 3.2.1.4). Catalysed by endoglucanase: celA.
- beta-D-Glucoside <=> D-Glucose. beta-D-Glucoside + H2O <=> D-Glucose + ROH (R03527, EC 3.2.1.21). Catalysed by beta-glucosidase: bglS.
- D-Glucuronolactone <=> D-Glucarate. D-Glucuronolactone + NAD+ + 2 H2O <=> D-Glucarate + NADH + H+ (R02957, EC 1.2.1.3). Catalysed by aldehyde dehydrogenase (NAD+): BN45_10165, BN45_10245, aldA.
- O-Succinyl-L-homoserine <=> 2-Oxobutanoate. O-Succinyl-L-homoserine + H2O <=> 2-Oxobutanoate + Succinate + Ammonia (R00999, EC 2.5.1.48). Catalysed by cystathionine gamma-synthase: metB.
- O-Succinyl-L-homoserine <=> L-Homocysteine. O-Succinyl-L-homoserine + Hydrogen sulfide <=> L-Homocysteine + Succinate (R01288, EC 2.5.1.48, 2.5.1.-). Catalysed by cystathionine gamma-synthase: metB; O-succinylhomoserine sulfhydrylase: metZ (BN45_10435).
- Indole-3-acetaldehyde <=> Indole-3-acetate. Indole-3-acetaldehyde + NAD+ + H2O <=> Indole-3-acetate + NADH + H+ (R02678, EC 1.2.1.3). Catalysed by aldehyde dehydrogenase (NAD+): BN45_10165, BN45_10245, aldA.
- (Indol-3-yl)acetamide <=> Indole-3-acetate. (Indol-3-yl)acetamide + H2O <=> Indole-3-acetate + Ammonia (R03096, EC 3.5.1.4). Catalysed by amidase: amiB, amiA, amiC, BN45_60182.
- 3-Hydroxyanthranilate <=> Cinnavalininate. 2 3-Hydroxyanthranilate + 4 Oxygen <=> Cinnavalininate + 2 Superoxide + 2 Hydrogen peroxide + 2 H+ (R02670, EC 1.11.1.21). Catalysed by catalase-peroxidase: katG.
- Nicotinate D-ribonucleotide <=> Nicotinate. Nicotinate D-ribonucleotide + Diphosphate + ADP + Orthophosphate <=> Nicotinate + 5-Phospho-alpha-D-ribose 1-diphosphate + ATP + H2O + H+ (R01724, EC 6.3.4.21). Catalysed by nicotinate phosphoribosyltransferase: BN45_10641, BN45_30412.
- Nicotinate <=> Nicotinamide. Nicotinamide + H2O <=> Nicotinate + Ammonia (R01268, EC 3.5.1.19). Catalysed by nicotinamidase/pyrazinamidase: pncA (BN45_50338).
- Nicotinate D-ribonucleotide <=> Deamino-NAD+. Deamino-NAD+ + H2O <=> AMP + Nicotinate D-ribonucleotide (R03004, EC 3.6.1.22, 3.6.1.9). Catalysed by NAD+ diphosphatase: nudC (BN45_60219); nucleoside triphosphate diphosphatase: BN45_30055.
- Nicotinate D-ribonucleoside <=> Nicotinate. Nicotinate D-ribonucleoside + Orthophosphate <=> Nicotinate + alpha-D-Ribose 1-phosphate + H+ (R02295, EC 2.4.2.1). Catalysed by purine-nucleoside phosphorylase: deoD.
- NAD+ <=> NADP+. ATP + NAD+ <=> ADP + NADP+ (R00104, EC 2.7.1.23). Catalysed by NAD+ kinase: ppnK (BN45_40170).
- NAD+ <=> NADP+. NADPH + NAD+ <=> NADP+ + NADH (R00112, EC 1.6.1.1). Catalysed by NAD(P) transhydrogenase: sthA (BN45_51093).
- NAD+ <=> Nicotinamide. NAD+ + Histone N6-acetyl-L-lysine + H2O <=> Nicotinamide + Histone-L-lysine + O-Acetyl-ADP-ribose + H+ (R10633, EC 2.3.1.286). Catalysed by NAD-dependent protein deacetylase/lipoamidase: BN45_30206.
- NAD+ <=> Nicotinamide. NAD+ + Protein N6-acetyl-L-lysine + H2O <=> Nicotinamide + Protein lysine + O-Acetyl-ADP-ribose + H+ (R10634, EC 2.3.1.286). Catalysed by NAD-dependent protein deacetylase/lipoamidase: BN45_30206.
- NAD+ <=> NADP+. NADPH + NAD+ + H+ <=> NADP+ + NADH + H+ (R13176, EC 7.1.1.1). Catalysed by proton-translocating NAD(P)+ transhydrogenase subunit beta: pntB (BN45_10176).
- dGDP <=> dGTP. dGTP + Pyruvate <=> dGDP + Phosphoenolpyruvate (R01858, EC 2.7.1.40). Catalysed by pyruvate kinase: pykA.
- dGDP <=> dGMP. ATP + dGMP <=> ADP + dGDP (R02090, EC 2.7.4.8). Catalysed by guanylate kinase: gmk.
- dCDP <=> dCMP. ATP + dCMP <=> ADP + dCDP (R01665, EC 2.7.4.25). Catalysed by CMP/dCMP kinase: cmk.
- Links Enzyme N6-(lipoyl)lysine + 4-Methyl-2-oxopentanoate and [Dihydrolipoyllysine-residue (2-methylpropanoyl)transferase] S-(3-methylbutanoyl)dihydrolipoyllysine. 4-Methyl-2-oxopentanoate + Enzyme N6-(lipoyl)lysine <=> [Dihydrolipoyllysine-residue (2-methylpropanoyl)transferase] S-(3-methylbutanoyl)dihydrolipoyllysine + CO2 (R01702, EC 1.2.4.4). Catalysed by 2-oxoisovalerate dehydrogenase E1 component subunit alpha: pdhA; 2-oxoisovalerate dehydrogenase E1 component subunit beta: pdhB.
- L-Alanine <=> Pyruvate. L-Alanine + NAD+ + H2O <=> Pyruvate + Ammonia + NADH + H+ (R00396, EC 1.4.1.1). Catalysed by alanine dehydrogenase: ald (BN45_51167).
- L-Alanine <=> D-Alanine (R00401, EC 5.1.1.1). Catalysed by alanine racemase: alr (BN45_70069).
- Formyl-CoA <=> Oxalyl-CoA. Oxalyl-CoA <=> Formyl-CoA + CO2 (R01908, EC 4.1.1.8). Catalysed by oxalyl-CoA decarboxylase: oxcA (BN45_10135).
- L-Citrulline <=> L-Arginine. L-Arginine + H2O <=> L-Citrulline + Ammonia (R00552, EC 3.5.3.6). Catalysed by arginine deiminase: arcA (BN45_30033).
- 4-Guanidinobutanamide <=> 4-Guanidinobutanoate. 4-Guanidinobutanamide + H2O <=> 4-Guanidinobutanoate + Ammonia (R03180, EC 3.5.1.4). Catalysed by amidase: amiB, amiA, amiC, BN45_60182.
- D-Arginine <=> 5-Guanidino-2-oxopentanoate. D-Arginine + H2O + Oxygen <=> 5-Guanidino-2-oxopentanoate + Ammonia + Hydrogen peroxide (R02923, EC 1.4.3.3). Catalysed by D-amino-acid oxidase: aao.
- Indole <=> L-Tryptophan. L-Serine + Indole <=> L-Tryptophan + H2O (R00674, EC 4.2.1.20). Catalysed by tryptophan synthase alpha chain: trpA; tryptophan synthase beta chain: trpB.
- Pyridoxal phosphate <=> Pyridoxamine phosphate. Pyridoxamine phosphate + H2O + Oxygen <=> Pyridoxal phosphate + Ammonia + Hydrogen peroxide (R00277, EC 1.4.3.5). Catalysed by pyridoxamine 5'-phosphate oxidase: pdxH.
- O-Phospho-L-serine <=> L-Cysteine. O-Phospho-L-serine + Hydrogen sulfide <=> L-Cysteine + Orthophosphate (R07274, EC 2.5.1.47). Catalysed by cysteine synthase: BN45_110039, cysK.
- O-Phospho-L-serine <=> S-Sulfo-L-cysteine. O-Phospho-L-serine + Thiosulfate <=> S-Sulfo-L-cysteine + Orthophosphate (R12092, EC 2.8.5.1). Catalysed by S-sulfo-L-cysteine synthase (3-phospho-L-serine-dependent): cysK (BN45_20137).
- Tryptamine <=> Indole-3-acetaldehyde. Tryptamine + H2O + Oxygen <=> Indole-3-acetaldehyde + Ammonia + Hydrogen peroxide (R02173, EC 1.4.3.4). Catalysed by monoamine oxidase: aofH.
- Androstenedione <=> Androsta-1,4-diene-3,17-dione. Androstenedione + Acceptor <=> Androsta-1,4-diene-3,17-dione + Reduced acceptor (R09884, EC 1.3.99.4). Catalysed by 3-oxosteroid 1-dehydrogenase: kstD (BN45_100032).
- Androsta-1,4-diene-3,17-dione <=> 9alpha-Hydroxyandrosta-1,4-diene-3,17-dione. Androsta-1,4-diene-3,17-dione + 2 Reduced ferredoxin + 2 H+ + Oxygen <=> 9alpha-Hydroxyandrosta-1,4-diene-3,17-dione + 2 Oxidized ferredoxin + H2O (R09860, EC 1.14.15.30). Catalysed by 3-ketosteroid 9alpha-monooxygenase subunit A: BN45_100018; 3-ketosteroid 9alpha-monooxygenase subunit B: hmp (BN45_100085).
- 3-Hydroxy-9,10-secoandrosta-1,3,5(10)-triene-9,17-dione <=> 3,4-Dihydroxy-9,10-secoandrosta-1,3,5(10)-triene-9,17-dione. 3-Hydroxy-9,10-secoandrosta-1,3,5(10)-triene-9,17-dione + Reduced FMN + Oxygen <=> 3,4-Dihydroxy-9,10-secoandrosta-1,3,5(10)-triene-9,17-dione + FMN + H2O (R09819, EC 1.14.14.12). Catalysed by 3-hydroxy-9,10-secoandrosta-1,3,5(10)-triene-9,17-dione monooxygenase: hsaA (BN45_100084); 3-hydroxy-9,10-secoandrosta-1,3,5(10)-triene-9,17-dione monooxygenase reductase component: BN45_100081.
- 3,4-Dihydroxy-9,10-secoandrosta-1,3,5(10)-triene-9,17-dione <=> 3-Hydroxy-5,9,17-trioxo-4,5:9,10-disecoandrosta-1(10),2-dien-4-oate. 3,4-Dihydroxy-9,10-secoandrosta-1,3,5(10)-triene-9,17-dione + Oxygen <=> 3-Hydroxy-5,9,17-trioxo-4,5:9,10-disecoandrosta-1(10),2-dien-4-oate (R04597, EC 1.13.11.25). Catalysed by 3,4-dihydroxy-9,10-secoandrosta-1,3,5(10)-triene-9,17-dione 4,5-dioxygenase: hsaC (BN45_100082).
- 3-Hydroxy-5,9,17-trioxo-4,5:9,10-disecoandrosta-1(10),2-dien-4-oate <=> 3-[(3aS,4S,7aS)-7a-Methyl-1,5-dioxo-octahydro-1H-inden-4-yl]propanoate. 3-Hydroxy-5,9,17-trioxo-4,5:9,10-disecoandrosta-1(10),2-dien-4-oate + H2O <=> 3-[(3aS,4S,7aS)-7a-Methyl-1,5-dioxo-octahydro-1H-inden-4-yl]propanoate + (2Z,4Z)-2-Hydroxyhexa-2,4-dienoate (R09883, EC 3.7.1.17). Catalysed by 4,5:9,10-diseco-3-hydroxy-5,9,17-trioxoandrosta-1(10),2-diene-4-oate hydrolase: bphD (BN45_100083).
- 3-[(3aS,4S,7aS)-7a-Methyl-1,5-dioxo-octahydro-1H-inden-4-yl]propanoate <=> 3-[(3aS,4S,7aS)-7a-Methyl-1,5-dioxo-octahydro-1H-inden-4-yl]propanoyl-CoA. ATP + 3-[(3aS,4S,7aS)-7a-Methyl-1,5-dioxo-octahydro-1H-inden-4-yl]propanoate + CoA <=> AMP + Diphosphate + 3-[(3aS,4S,7aS)-7a-Methyl-1,5-dioxo-octahydro-1H-inden-4-yl]propanoyl-CoA (R10769, EC 6.2.1.41). Catalysed by HIP---CoA ligase: fadD (BN45_100060).
- Thymine <=> Thymidine. Thymidine + Orthophosphate <=> Thymine + 2-Deoxy-D-ribose 1-phosphate (R01570, EC 2.4.2.4). Catalysed by thymidine phosphorylase: deoA (BN45_60355).
- dTTP <=> dTMP. dTTP + H2O <=> dTMP + Diphosphate (R11323, EC 3.6.1.9, 3.6.1.-). Catalysed by nucleoside triphosphate diphosphatase: BN45_30055; nucleoside triphosphate pyrophosphatase: BN45_60320.
- 7,8-Diaminononanoate <=> 8-Amino-7-(carboxyamino)nonanoate. 7,8-Diaminononanoate + CO2 <=> 8-Amino-7-(carboxyamino)nonanoate (R12933, EC 6.3.3.3). Catalysed by dethiobiotin synthetase: bioD.
- 3-Hydroxypimeloyl-CoA <=> 3-Oxopimeloyl-CoA. 3-Hydroxypimeloyl-CoA + NAD+ <=> 3-Oxopimeloyl-CoA + NADH + H+ (R05305, EC 1.1.1.35). Catalysed by 3-hydroxyacyl-CoA dehydrogenase / enoyl-CoA hydratase / 3-hydroxybutyryl-CoA epimerase: fadB.
- 3-Oxopimeloyl-CoA <=> Glutaryl-CoA. 3-Oxopimeloyl-CoA + CoA <=> Glutaryl-CoA + Acetyl-CoA (R05586, EC 2.3.1.16). Catalysed by acetyl-CoA acyltransferase: fadA, ltp.
- Biotin <=> Biotinyl-5'-AMP. ATP + Biotin <=> Diphosphate + Biotinyl-5'-AMP (R01074, EC 6.3.4.15). Catalysed by BirA family transcriptional regulator, biotin operon repressor / biotin---[acetyl-CoA-carboxylase] ligase: birA (BN45_60316).
- Biotinyl-5'-AMP <=> Holo-[carboxylase]. Biotinyl-5'-AMP + Apo-[carboxylase] <=> AMP + Holo-[carboxylase] (R05145, EC 6.3.4.15). Catalysed by BirA family transcriptional regulator, biotin operon repressor / biotin---[acetyl-CoA-carboxylase] ligase: birA.
- Urea <=> HCO3-. Urea + 2 H2O <=> HCO3- + 2 Ammonia (R13420, EC 3.5.1.5). Catalysed by urease subunit alpha: ureC (BN45_50114); urease subunit beta: ureB (BN45_50113); urease subunit gamma: ureA (BN45_50112).
- HCO3- <=> CO2. HCO3- + H+ <=> CO2 + H2O (R10092, EC 4.2.1.1). Catalysed by carbonic anhydrase: canB (BN45_100103), BN45_30354, BN45_60310.
- ADP-glucose <=> alpha-Maltose 1-phosphate. ADP-glucose + D-Glucose 1-phosphate <=> ADP + alpha-Maltose 1-phosphate (R11530, EC 2.4.1.342). Catalysed by alpha-maltose-1-phosphate synthase: BN45_30274.
- alpha-Maltose 1-phosphate <=> Amylose. alpha-Maltose 1-phosphate + Amylose(n) <=> Orthophosphate + Amylose(n+2) (R09994, EC 2.4.99.16). Catalysed by starch synthase (maltosyl-transferring): glgE (BN45_30409).
- Starch <=> Dextrin. Starch <=> Dextrin + Maltose (R02112, EC 3.2.1.1). Catalysed by maltose alpha-D-glucosyltransferase / alpha-amylase: treS (BN45_10143).
- Maltodextrin <=> Maltose. Maltodextrin + H2O <=> Maltose (R11262, EC 3.2.1.1). Catalysed by maltose alpha-D-glucosyltransferase / alpha-amylase: treS.
- Maltose <=> D-Glucose. Maltose + H2O <=> 2 D-Glucose (R00028, EC 3.2.1.20). Catalysed by alpha-glucosidase: aglA.
- Maltose <=> alpha,alpha-Trehalose (R01557, EC 5.4.99.16). Catalysed by maltose alpha-D-glucosyltransferase / alpha-amylase: treS.
- Maltose <=> D-Glucose. Amylose + n D-Glucose <=> n Maltose (R05196, EC 2.4.1.25). Catalysed by 4-alpha-glucanotransferase: malQ.
- Maltose <=> alpha-Maltose 1-phosphate. ATP + Maltose <=> ADP + alpha-Maltose 1-phosphate (R09945, EC 2.7.1.175). Catalysed by maltokinase: BN45_10144.
- 4a-Hydroxytetrahydrobiopterin <=> Dihydrobiopterin. 4a-Hydroxytetrahydrobiopterin <=> Dihydrobiopterin + H2O (R04734, EC 4.2.1.96). Catalysed by 4a-hydroxytetrahydrobiopterin dehydratase: BN45_30218, moaB (BN45_60108), BN45_60366.
- Tetrahydrobiopterin <=> 7,8-Dihydrobiopterin. Tetrahydrobiopterin + NADP+ <=> 7,8-Dihydrobiopterin + NADPH + H+ (R11765, EC 1.5.1.3). Catalysed by dihydrofolate reductase: dfrA.
- Naringenin <=> Naringenin 7-O-beta-D-glucoside. Naringenin 7-O-beta-D-glucoside + H2O <=> Naringenin + beta-D-Glucose (R13081, EC 3.2.1.21). Catalysed by beta-glucosidase: bglS.
- Tyramine <=> 4-Hydroxyphenylacetaldehyde. Tyramine + H2O + Oxygen <=> 4-Hydroxyphenylacetaldehyde + Ammonia + Hydrogen peroxide (R02382, EC 1.4.3.4). Catalysed by monoamine oxidase: aofH.
- Trehalose dimycolate <=> Mycolic acid. Trehalose dimycolate + H2O <=> Mycolic acid + Trehalose monomycolate (R13279). Catalysed by trehalose dimycolate hydrolase: cut (BN45_70108).
- (S)-4-Hydroxymandelonitrile <=> Dhurrin. Dhurrin + H2O <=> (S)-4-Hydroxymandelonitrile + beta-D-Glucose (R10035, EC 3.2.1.21). Catalysed by beta-glucosidase: bglS.
- Sphinganine <=> Dihydroceramide. Dihydroceramide + H2O <=> Fatty acid + Sphinganine (R06518, EC 3.5.1.23). Catalysed by neutral ceramidase: BN45_10766.
- Phytosphingosine <=> Phytoceramide. Phytoceramide + H2O <=> Fatty acid + Phytosphingosine (R06528, EC 3.5.1.23). Catalysed by neutral ceramidase: BN45_10766.
- N-Acylsphingosine <=> Sphingomyelin. Sphingomyelin + H2O <=> N-Acylsphingosine + Choline phosphate (R02541, EC 3.1.4.12). Catalysed by sphingomyelin phosphodiesterase: BN45_20180.
- Reduced FMN <=> Dimethylbenzimidazole. Reduced FMN + Oxygen <=> Dimethylbenzimidazole + D-Erythrose 4-phosphate + H2O (R09083, EC 1.13.11.79). Catalysed by 5,6-dimethylbenzimidazole synthase: BN45_10336.
- S-(Hydroxymethyl)glutathione <=> S-Formylglutathione. S-(Hydroxymethyl)glutathione + NAD+ <=> S-Formylglutathione + NADH + H+ (R06983, EC 1.1.1.284). Catalysed by S-(hydroxymethyl)glutathione dehydrogenase / alcohol dehydrogenase: adhB.
- Molybdoenzyme molybdenum cofactor <=> Guanylyl molybdenum cofactor. Molybdoenzyme molybdenum cofactor + GTP <=> Guanylyl molybdenum cofactor + Diphosphate (R11581, EC 2.7.7.77). Catalysed by molybdenum cofactor guanylyltransferase: mobA (BN45_50835).
- Molybdoenzyme molybdenum cofactor <=> Cytidylyl molybdenum cofactor. Molybdoenzyme molybdenum cofactor + CTP <=> Cytidylyl molybdenum cofactor + Diphosphate (R11582, EC 2.7.7.76). Catalysed by molybdenum cofactor cytidylyltransferase: BN45_10413.
- Dopamine <=> 3,4-Dihydroxyphenylacetaldehyde. Dopamine + H2O + Oxygen <=> 3,4-Dihydroxyphenylacetaldehyde + Ammonia + Hydrogen peroxide (R04300, EC 1.4.3.4). Catalysed by monoamine oxidase: aofH.
- Dopamine <=> 3-Methoxytyramine. S-Adenosyl-L-methionine + Dopamine <=> S-Adenosyl-L-homocysteine + 3-Methoxytyramine (R04301, EC 2.1.1.6). Catalysed by catechol O-methyltransferase: BN45_40179.
- 3-Methoxytyramine <=> 3-Methoxy-4-hydroxyphenylacetaldehyde. 3-Methoxytyramine + H2O + Oxygen <=> 3-Methoxy-4-hydroxyphenylacetaldehyde + Hydrogen peroxide + Ammonia (R04890, EC 1.4.3.4). Catalysed by monoamine oxidase: aofH.
- Homovanillate <=> 3,4-Dihydroxyphenylacetate. S-Adenosyl-L-methionine + 3,4-Dihydroxyphenylacetate <=> S-Adenosyl-L-homocysteine + Homovanillate (R03304, EC 2.1.1.6). Catalysed by catechol O-methyltransferase: BN45_40179.
- 5-Oxoproline <=> L-Glutamate. ATP + 5-Oxoproline + 2 H2O <=> ADP + Orthophosphate + L-Glutamate (R00251, EC 3.5.2.9). Catalysed by 5-oxoprolinase (ATP-hydrolysing): oplA (BN45_10292).
- Propanoate <=> Propanoyl-CoA. ATP + Propanoate + CoA <=> AMP + Diphosphate + Propanoyl-CoA (R00925, EC 6.2.1.1). Catalysed by acetyl-CoA synthetase: acs.
- Propanoate <=> Propanoyl phosphate. ATP + Propanoate <=> ADP + Propanoyl phosphate (R01353, EC 2.7.2.1). Catalysed by acetate kinase: ackA.
- D-Tagatose 6-phosphate <=> D-Tagatose 1,6-bisphosphate. D-Tagatose 6-phosphate + ATP <=> D-Tagatose 1,6-bisphosphate + ADP (R03236, EC 2.7.1.11). Catalysed by 6-phosphofructokinase 2: pfkB; ATP-dependent phosphofructokinase / diphosphate-dependent phosphofructokinase: pfkA.
- D-Tagatose 6-phosphate <=> D-Tagatose 1,6-bisphosphate. CTP + D-Tagatose 6-phosphate <=> CDP + D-Tagatose 1,6-bisphosphate (R03237, EC 2.7.1.11). Catalysed by 6-phosphofructokinase 2: pfkB.
- D-Tagatose 6-phosphate <=> D-Tagatose 1,6-bisphosphate. UTP + D-Tagatose 6-phosphate <=> UDP + D-Tagatose 1,6-bisphosphate (R03238, EC 2.7.1.11). Catalysed by 6-phosphofructokinase 2: pfkB.
- D-Tagatose 6-phosphate <=> D-Tagatose 1,6-bisphosphate. ITP + D-Tagatose 6-phosphate <=> IDP + D-Tagatose 1,6-bisphosphate (R03239, EC 2.7.1.11). Catalysed by 6-phosphofructokinase 2: pfkB.
- myo-Inositol 4-phosphate <=> myo-Inositol. myo-Inositol 4-phosphate + H2O <=> myo-Inositol + Orthophosphate (R01186, EC 3.1.3.25). Catalysed by myo-inositol-1(or 4)-monophosphatase: impA, suhB.
- 4-Aminobutyraldehyde <=> 4-Aminobutanoate. 4-Aminobutyraldehyde + NADP+ + H2O <=> 4-Aminobutanoate + NADPH + H+ (R01986, EC 1.2.1.3). Catalysed by aldehyde dehydrogenase (NAD+): BN45_10165, BN45_10245, aldA.
- 4-Aminobutyraldehyde <=> 4-Aminobutanoate. 4-Aminobutyraldehyde + NAD+ + H2O <=> 4-Aminobutanoate + NADH + H+ (R02549, EC 1.2.1.3). Catalysed by aldehyde dehydrogenase (NAD+): BN45_10165, BN45_10245, aldA.
- L-Noradrenaline <=> 3,4-Dihydroxymandelaldehyde. L-Noradrenaline + H2O + Oxygen <=> 3,4-Dihydroxymandelaldehyde + Ammonia + Hydrogen peroxide (R02532, EC 1.4.3.4). Catalysed by monoamine oxidase: aofH.
- 3,4-Dihydroxymandelaldehyde <=> L-Adrenaline. L-Adrenaline + H2O + Oxygen <=> 3,4-Dihydroxymandelaldehyde + Methylamine + Hydrogen peroxide (R02919, EC 1.4.3.4). Catalysed by monoamine oxidase: aofH.
- L-Adrenaline <=> L-Metanephrine. S-Adenosyl-L-methionine + L-Adrenaline <=> S-Adenosyl-L-homocysteine + L-Metanephrine (R02920, EC 2.1.1.6). Catalysed by catechol O-methyltransferase: BN45_40179.
- L-Metanephrine <=> 3-Methoxy-4-hydroxyphenylglycolaldehyde. L-Metanephrine + H2O + Oxygen <=> 3-Methoxy-4-hydroxyphenylglycolaldehyde + Hydrogen peroxide + Methylamine (R04894, EC 1.4.3.4). Catalysed by monoamine oxidase: aofH.
- 3,4-Dihydroxymandelaldehyde <=> 3,4-Dihydroxyphenylethyleneglycol. 3,4-Dihydroxyphenylethyleneglycol + NAD+ <=> 3,4-Dihydroxymandelaldehyde + NADH + H+ (R04880, EC 1.1.1.1). Catalysed by alcohol dehydrogenase: adh; S-(hydroxymethyl)glutathione dehydrogenase / alcohol dehydrogenase: adhB; alcohol dehydrogenase, propanol-preferring: adhA.
- 3,4-Dihydroxyphenylethyleneglycol <=> 3-Methoxy-4-hydroxyphenylethyleneglycol. S-Adenosyl-L-methionine + 3,4-Dihydroxyphenylethyleneglycol <=> S-Adenosyl-L-homocysteine + 3-Methoxy-4-hydroxyphenylethyleneglycol (R04881, EC 2.1.1.6). Catalysed by catechol O-methyltransferase: BN45_40179.
- 3,4-Dihydroxymandelate <=> 3-Methoxy-4-hydroxymandelate. S-Adenosyl-L-methionine + 3,4-Dihydroxymandelate <=> S-Adenosyl-L-homocysteine + 3-Methoxy-4-hydroxymandelate (R04887, EC 2.1.1.6). Catalysed by catechol O-methyltransferase: BN45_40179.
- L-Noradrenaline <=> L-Normetanephrine. S-Adenosyl-L-methionine + L-Noradrenaline <=> S-Adenosyl-L-homocysteine + L-Normetanephrine (R02534, EC 2.1.1.6). Catalysed by catechol O-methyltransferase: BN45_40179.
- L-Normetanephrine <=> 3-Methoxy-4-hydroxyphenylglycolaldehyde. L-Normetanephrine + H2O + Oxygen <=> 3-Methoxy-4-hydroxyphenylglycolaldehyde + Ammonia + Hydrogen peroxide (R04893, EC 1.4.3.4). Catalysed by monoamine oxidase: aofH.
- L-Glutamate 5-semialdehyde <=> L-Glutamate. L-Glutamate 5-semialdehyde + NAD+ + H2O <=> L-Glutamate + NADH + H+ (R00245, EC 1.2.1.88). Catalysed by 1-pyrroline-5-carboxylate dehydrogenase: rocA.
- 3'-Phosphoadenylyl sulfate <=> Adenylyl sulfate. 3'-Phosphoadenylyl sulfate + H2O <=> Adenylyl sulfate + Orthophosphate (R00508, EC 3.1.3.7). Catalysed by 3'(2'), 5'-bisphosphate nucleotidase: cysQ (BN45_50452); bifunctional oligoribonuclease and PAP phosphatase NrnA: BN45_51233.
- UDP-L-arabinose <=> UDP-L-arabinofuranose (R09009, EC 5.4.99.9). Catalysed by UDP-galactopyranose mutase: glf.
- sn-Glycerol 3-phosphate <=> Glycerol. sn-Glycerol 3-phosphate + H2O <=> Glycerol + Orthophosphate (R00841, EC 3.1.3.21). Catalysed by glycerol-1-phosphatase: BN45_40167.
- sn-Glycerol 3-phosphate <=> Glycerone phosphate. sn-Glycerol 3-phosphate + NAD+ <=> Glycerone phosphate + NADH + H+ (R00842, EC 1.1.1.94). Catalysed by glycerol-3-phosphate dehydrogenase (NAD(P)+): gpdA (BN45_10631), gpdA (BN45_51396).
- sn-Glycerol 3-phosphate <=> Glycerone phosphate. sn-Glycerol 3-phosphate + NADP+ <=> Glycerone phosphate + NADPH + H+ (R00844, EC 1.1.1.94). Catalysed by glycerol-3-phosphate dehydrogenase (NAD(P)+): gpdA.
- sn-Glycerol 3-phosphate <=> Glycerol. ATP + Glycerol <=> ADP + sn-Glycerol 3-phosphate (R00847, EC 2.7.1.30). Catalysed by glycerol kinase: glpK (BN45_110051).
